A KEGG organism pathway
Organism: Hydrogenobaculum sp. SN (Prokaryotes > Bacteria > Aquificota > Hydrogenobaculum)
The steps and any description are KEGG's general ones. This genome's genes are matched to them by orthology.

## Reaction sequence 1 (genes listed for only part of it)
(1) Acetyl-CoA <=> Pyruvate. 2 Reduced ferredoxin + Acetyl-CoA + CO2 + 2 H+ <=> 2 Oxidized ferredoxin + Pyruvate + CoA (R01196, EC 1.2.7.1, 1.2.7.11). Catalysed by pyruvate ferredoxin oxidoreductase alpha subunit: HydSN_0047, HydSN_1657; pyruvate ferredoxin oxidoreductase beta subunit: HydSN_0046, HydSN_1658; pyruvate ferredoxin oxidoreductase delta subunit: HydSN_0044, HydSN_1081; pyruvate ferredoxin oxidoreductase gamma subunit: HydSN_0045, HydSN_1659; 2-oxoglutarate/2-oxoacid ferredoxin oxidoreductase subunit alpha: HydSN_0086, HydSN_1455; 2-oxoglutarate/2-oxoacid ferredoxin oxidoreductase subunit beta: HydSN_0536, HydSN_1456.
(2) Pyruvate <=> Phosphoenolpyruvate. ATP + Pyruvate + H2O <=> AMP + Phosphoenolpyruvate + Orthophosphate (R00199, EC 2.7.9.2). Catalysed by pyruvate, water dikinase: HydSN_1607.
(3) Phosphoenolpyruvate <=> Oxaloacetate. Reaction R00345. No gene is listed for this step.
  Alternative to steps 2-3: Pyruvate <=> Oxaloacetate. ATP + Pyruvate + HCO3- <=> ADP + Orthophosphate + Oxaloacetate (R00344, EC 6.4.1.1). Catalysed by pyruvate carboxylase subunit A: HydSN_0792; pyruvate carboxylase subunit B: HydSN_0634.
(4) Oxaloacetate <=> (S)-Malate. (S)-Malate + NAD+ <=> Oxaloacetate + NADH + H+ (R00342, EC 1.1.1.37). Catalysed by malate dehydrogenase: HydSN_0608.
(5) (S)-Malate <=> Fumarate. (S)-Malate <=> Fumarate + H2O (R01082, EC 4.2.1.2). Catalysed by fumarate hydratase, class II: HydSN_0493.
(6) Fumarate <=> Succinate. Succinate + NAD+ <=> Fumarate + NADH + H+ (R00402, EC 1.3.1.6). Catalysed by NADH-dependent fumarate reductase subunit A: HydSN_0638; NADH-dependent fumarate reductase subunit C: HydSN_1608.
(7) Succinate <=> Succinyl-CoA. ATP + Succinate + CoA <=> ADP + Orthophosphate + Succinyl-CoA (R00405, EC 6.2.1.5). Catalysed by succinyl-CoA synthetase alpha subunit: HydSN_0942; succinyl-CoA synthetase beta subunit: HydSN_0943.
(8) Succinyl-CoA <=> 2-Oxoglutarate. 2 Reduced ferredoxin + Succinyl-CoA + CO2 + 2 H+ <=> 2 Oxidized ferredoxin + 2-Oxoglutarate + CoA (R01197, EC 1.2.7.11, 1.2.7.3). Catalysed by 2-oxoglutarate/2-oxoacid ferredoxin oxidoreductase subunit alpha: HydSN_0086, HydSN_1455; 2-oxoglutarate/2-oxoacid ferredoxin oxidoreductase subunit beta: HydSN_0536, HydSN_1456.
(9) 2-Oxoglutarate <=> Isocitrate. Isocitrate + NADP+ <=> 2-Oxoglutarate + CO2 + NADPH + H+ (R00267, EC 1.1.1.42). Catalysed by isocitrate dehydrogenase: HydSN_1451.
(10) Isocitrate <=> cis-Aconitate. Isocitrate <=> cis-Aconitate + H2O (R01900, EC 4.2.1.3). Catalysed by aconitate hydratase: HydSN_0609.
(11) cis-Aconitate <=> Citrate. Citrate <=> cis-Aconitate + H2O (R01325, EC 4.2.1.3). Catalysed by aconitate hydratase: HydSN_0609.
(12) Citrate <=> (3S)-Citryl-CoA. ATP + Citrate + CoA <=> ADP + Orthophosphate + (3S)-Citryl-CoA (R01322, EC 6.2.1.18). Catalysed by citryl-CoA synthetase large subunit: HydSN_1287; citryl-CoA synthetase small subunit: HydSN_1286.
(13) (3S)-Citryl-CoA <=> Oxaloacetate + Acetyl-CoA. (3S)-Citryl-CoA <=> Acetyl-CoA + Oxaloacetate (R00354, EC 4.1.3.34). Catalysed by citryl-CoA lyase: HydSN_1399.

## Reaction sequence 2
(1) beta-D-Glucose 6-phosphate <=> D-Glucono-1,5-lactone 6-phosphate. beta-D-Glucose 6-phosphate + NADP+ <=> D-Glucono-1,5-lactone 6-phosphate + NADPH + H+ (R02736, EC 1.1.1.363, 1.1.1.49). Catalysed by glucose-6-phosphate 1-dehydrogenase: HydSN_1301. Alternatively: beta-D-Glucose 6-phosphate + NAD+ <=> D-Glucono-1,5-lactone 6-phosphate + NADH + H+ (R10907, EC 1.1.1.363). Catalysed by glucose-6-phosphate 1-dehydrogenase: HydSN_1301.
(2) D-Glucono-1,5-lactone 6-phosphate <=> 6-Phospho-D-gluconate. D-Glucono-1,5-lactone 6-phosphate + H2O <=> 6-Phospho-D-gluconate (R02035, EC 3.1.1.31). Catalysed by 6-phosphogluconolactonase: HydSN_1302.
(3) 6-Phospho-D-gluconate <=> D-Ribulose 5-phosphate. 6-Phospho-D-gluconate + NADP+ <=> D-Ribulose 5-phosphate + CO2 + NADPH + H+ (R01528, EC 1.1.1.44). Catalysed by 6-phosphogluconate dehydrogenase: HydSN_1300. Alternatively: 6-Phospho-D-gluconate + NAD+ <=> D-Ribulose 5-phosphate + CO2 + NADH + H+ (R10221, EC 1.1.1.343). Catalysed by 6-phosphogluconate dehydrogenase: HydSN_1300.

## Reaction sequence 3 (genes listed for only part of it)
(1) D-Fructose 6-phosphate + D-Glyceraldehyde 3-phosphate <=> D-Erythrose 4-phosphate + D-Xylulose 5-phosphate (R01067, EC 2.2.1.1). Catalysed by transketolase: HydSN_1331.
(2) D-Erythrose 4-phosphate + D-Fructose 6-phosphate <=> Sedoheptulose 7-phosphate + D-Glyceraldehyde 3-phosphate. Sedoheptulose 7-phosphate + D-Glyceraldehyde 3-phosphate <=> D-Erythrose 4-phosphate + D-Fructose 6-phosphate (R08575, EC 2.2.1.2). Catalysed by transaldolase: HydSN_0828.
(3) Sedoheptulose 7-phosphate + D-Glyceraldehyde 3-phosphate <=> D-Ribose 5-phosphate + D-Xylulose 5-phosphate (R01641, EC 2.2.1.1). Catalysed by transketolase: HydSN_1331.
(4) D-Xylulose 5-phosphate <=> D-Ribulose 5-phosphate. D-Ribulose 5-phosphate <=> D-Xylulose 5-phosphate (R01529, EC 5.1.3.1). Catalysed by ribulose-phosphate 3-epimerase: HydSN_0903.
(5) D-Ribulose 5-phosphate <=> D-Ribose 5-phosphate. Reaction R01056. No gene is listed for this step.

## Reaction sequence 4 (genes listed for only part of it)
(1) beta-D-Glucose 6-phosphate <=> D-Glucono-1,5-lactone 6-phosphate. Reaction R02736 (HydSN_1301), as in step 1 of reaction sequence 2. Alternatively: Reaction R10907 (HydSN_1301), as in step 1 of reaction sequence 2.
(2) D-Glucono-1,5-lactone 6-phosphate <=> 6-Phospho-D-gluconate. Reaction R02035 (HydSN_1302), as in step 2 of reaction sequence 2.
(3) 6-Phospho-D-gluconate <=> D-Ribulose 5-phosphate. Reaction R01528 (HydSN_1300), as in step 3 of reaction sequence 2. Alternatively: Reaction R10221 (HydSN_1300), as in step 3 of reaction sequence 2.
(4) D-Ribulose 5-phosphate <=> D-Xylulose 5-phosphate. Reaction R01529 (HydSN_0903), as in step 4 of reaction sequence 3.
(5) From the product of step 3: D-Ribulose 5-phosphate <=> D-Ribose 5-phosphate. Reaction R01056. No gene is listed for this step.
(6) D-Ribose 5-phosphate + D-Xylulose 5-phosphate <=> Sedoheptulose 7-phosphate + D-Glyceraldehyde 3-phosphate. Reaction R01641 (HydSN_1331), as in step 3 of reaction sequence 3.
(7) Sedoheptulose 7-phosphate + D-Glyceraldehyde 3-phosphate <=> D-Erythrose 4-phosphate + D-Fructose 6-phosphate. Reaction R08575 (HydSN_0828), as in step 2 of reaction sequence 3.
(8) D-Erythrose 4-phosphate + D-Xylulose 5-phosphate <=> D-Fructose 6-phosphate + D-Glyceraldehyde 3-phosphate. Reaction R01067 (HydSN_1331), as in step 1 of reaction sequence 3.
(9) D-Fructose 6-phosphate <=> alpha-D-Glucose 6-phosphate. alpha-D-Glucose 6-phosphate <=> D-Fructose 6-phosphate (R13199, EC 5.3.1.9). Catalysed by glucose/mannose-6-phosphate isomerase: HydSN_0174.
(10) alpha-D-Glucose 6-phosphate <=> beta-D-Glucose 6-phosphate (R02739, EC 5.3.1.9). Catalysed by glucose/mannose-6-phosphate isomerase: HydSN_0174.

## Reaction sequence 5 (genes listed for only part of it)
(1) CO2 + D-Ribulose 1,5-bisphosphate <=> 3-Phospho-D-glycerate. Reaction R00024. No gene is listed for this step.
(2) 3-Phospho-D-glycerate <=> 3-Phospho-D-glyceroyl phosphate. ATP + 3-Phospho-D-glycerate <=> ADP + 3-Phospho-D-glyceroyl phosphate (R01512, EC 2.7.2.3). Catalysed by phosphoglycerate kinase: HydSN_0751.
(3) 3-Phospho-D-glyceroyl phosphate <=> D-Glyceraldehyde 3-phosphate. D-Glyceraldehyde 3-phosphate + Orthophosphate + NAD+ <=> 3-Phospho-D-glyceroyl phosphate + NADH + H+ (R01061, EC 1.2.1.12). Catalysed by glyceraldehyde 3-phosphate dehydrogenase (phosphorylating): HydSN_0470.
(4) D-Glyceraldehyde 3-phosphate <=> Glycerone phosphate (R01015, EC 5.3.1.1). Catalysed by triosephosphate isomerase (TIM): HydSN_1376.
(5) D-Glyceraldehyde 3-phosphate + Glycerone phosphate <=> D-Fructose 1,6-bisphosphate. D-Fructose 1,6-bisphosphate <=> Glycerone phosphate + D-Glyceraldehyde 3-phosphate (R01068, EC 4.1.2.13). Catalysed by fructose 1,6-bisphosphate aldolase/phosphatase: HydSN_0610; fructose-bisphosphate aldolase / 6-deoxy-5-ketofructose 1-phosphate synthase: HydSN_0190; fructose-bisphosphate aldolase / 2-amino-3,7-dideoxy-D-threo-hept-6-ulosonate synthase: HydSN_1610.
(6) D-Fructose 1,6-bisphosphate <=> D-Fructose 6-phosphate. D-Fructose 1,6-bisphosphate + H2O <=> D-Fructose 6-phosphate + Orthophosphate (R00762, EC 3.1.3.11). Catalysed by fructose 1,6-bisphosphate aldolase/phosphatase: HydSN_0610.
(7) D-Fructose 6-phosphate + D-Glyceraldehyde 3-phosphate <=> D-Erythrose 4-phosphate + D-Xylulose 5-phosphate. Reaction R01067 (HydSN_1331), as in step 1 of reaction sequence 3.
(8) D-Erythrose 4-phosphate + Glycerone phosphate <=> Sedoheptulose 1,7-bisphosphate. Reaction R01829. No gene is listed for this step.
(9) From the product of step 7: D-Erythrose 4-phosphate + D-Fructose 6-phosphate <=> Sedoheptulose 7-phosphate + D-Glyceraldehyde 3-phosphate. Reaction R08575 (HydSN_0828), as in step 2 of reaction sequence 3.
(10) From the product of step 8: Sedoheptulose 1,7-bisphosphate <=> Sedoheptulose 7-phosphate. Reaction R01845. No gene is listed for this step.
(11) Sedoheptulose 7-phosphate + D-Glyceraldehyde 3-phosphate <=> D-Ribose 5-phosphate + D-Xylulose 5-phosphate. Reaction R01641 (HydSN_1331), as in step 3 of reaction sequence 3.
(12) D-Ribose 5-phosphate <=> D-Ribulose 5-phosphate. Reaction R01056. No gene is listed for this step.
(13) From the product of step 11: D-Xylulose 5-phosphate <=> D-Ribulose 5-phosphate. Reaction R01529 (HydSN_0903), as in step 4 of reaction sequence 3.
(14) D-Ribulose 5-phosphate <=> D-Ribulose 1,5-bisphosphate. Reaction R01523. No gene is listed for this step.

## Further reactions
  Acetyl-CoA <=> Malonyl-CoA. ATP + Acetyl-CoA + HCO3- <=> ADP + Orthophosphate + Malonyl-CoA (R00742, EC 6.4.1.2). Catalysed by acetyl-CoA carboxylase, biotin carboxylase subunit: HydSN_1397; acetyl-CoA carboxylase carboxyl transferase subunit alpha: HydSN_1048; acetyl-CoA carboxylase carboxyl transferase subunit beta: HydSN_0842; acetyl-CoA carboxylase biotin carboxyl carrier protein: HydSN_0348.
  Isocitrate <=> Oxalosuccinate. Isocitrate + NADP+ <=> Oxalosuccinate + NADPH + H+ (R01899, EC 1.1.1.42). Catalysed by isocitrate dehydrogenase: HydSN_1451.
  Oxalosuccinate <=> 2-Oxoglutarate. Oxalosuccinate <=> 2-Oxoglutarate + CO2 (R00268, EC 1.1.1.42). Catalysed by isocitrate dehydrogenase: HydSN_1451.
  2-Oxoglutarate <=> L-Glutamate. L-Glutamate + NADP+ + H2O <=> 2-Oxoglutarate + Ammonia + NADPH + H+ (R00248, EC 1.4.1.13). Catalysed by glutamate synthase (NADPH) large chain: HydSN_1235; glutamate synthase (NADPH) small chain: HydSN_1091.
  5-Aminopentanoate <=> 5-Oxopentanoate. 5-Aminopentanoate + 2-Oxoglutarate <=> 5-Oxopentanoate + L-Glutamate (R02274, EC 2.6.1.48). Catalysed by 4-aminobutyrate aminotransferase / (S)-3-amino-2-methylpropionate transaminase / 5-aminovalerate transaminase: HydSN_0038.
  Glycine <=> L-Serine. 5,10-Methylenetetrahydrofolate + Glycine + H2O <=> Tetrahydrofolate + L-Serine (R00945, EC 2.1.2.1). Catalysed by glycine hydroxymethyltransferase: HydSN_0498.
  2-Phospho-D-glycerate <=> Phosphoenolpyruvate. 2-Phospho-D-glycerate <=> Phosphoenolpyruvate + H2O (R00658, EC 4.2.1.11). Catalysed by enolase 1/2/3: HydSN_1273.
  Coenzyme M 7-mercaptoheptanoylthreonine-phosphate heterodisulfide <=> Coenzyme B + Coenzyme M. Coenzyme B + Coenzyme M + 2 Oxidized ferredoxin <=> Coenzyme M 7-mercaptoheptanoylthreonine-phosphate heterodisulfide + 2 Reduced ferredoxin + 2 H+ (R11931, EC 1.8.7.3). Catalysed by heterodisulfide reductase subunit A2: HydSN_1102; heterodisulfide reductase subunit B2: HydSN_1099, HydSN_1103; heterodisulfide reductase subunit C2: HydSN_1100, HydSN_1104.
  Coenzyme M 7-mercaptoheptanoylthreonine-phosphate heterodisulfide <=> Coenzyme B + Coenzyme M. Coenzyme B + Coenzyme M + 2 Coenzyme F420 + 2 Reduced ferredoxin + 2 H+ <=> Coenzyme M 7-mercaptoheptanoylthreonine-phosphate heterodisulfide + 2 Reduced coenzyme F420 + 2 Oxidized ferredoxin (R11928, EC 1.8.98.4). Catalysed by heterodisulfide reductase subunit A2: HydSN_1102; heterodisulfide reductase subunit B2: HydSN_1099, HydSN_1103; heterodisulfide reductase subunit C2: HydSN_1100, HydSN_1104.
  Coenzyme M 7-mercaptoheptanoylthreonine-phosphate heterodisulfide <=> Coenzyme B + Coenzyme M. Coenzyme B + Coenzyme M + 2 Reduced ferredoxin + 2 H+ <=> Coenzyme M 7-mercaptoheptanoylthreonine-phosphate heterodisulfide + 2 Oxidized ferredoxin + 2 Hydrogen (R11943, EC 1.8.98.5). Catalysed by heterodisulfide reductase subunit A2: HydSN_1102; heterodisulfide reductase subunit B2: HydSN_1099, HydSN_1103; heterodisulfide reductase subunit C2: HydSN_1100, HydSN_1104.
  Coenzyme M 7-mercaptoheptanoylthreonine-phosphate heterodisulfide <=> Coenzyme B + Coenzyme M. Coenzyme B + Coenzyme M + 2 Reduced ferredoxin + 2 CO2 + 2 H+ <=> Coenzyme M 7-mercaptoheptanoylthreonine-phosphate heterodisulfide + 2 Oxidized ferredoxin + 2 Formate (R11944, EC 1.8.98.6). Catalysed by heterodisulfide reductase subunit A2: HydSN_1102; heterodisulfide reductase subunit B2: HydSN_1099, HydSN_1103; heterodisulfide reductase subunit C2: HydSN_1100, HydSN_1104.
  Acetate <=> Acetyl-CoA. ATP + Acetate + CoA <=> AMP + Diphosphate + Acetyl-CoA (R00235, EC 6.2.1.1). Catalysed by acetyl-CoA synthetase: HydSN_0093.
  10-Formyltetrahydrofolate <=> 5,10-Methenyltetrahydrofolate. 5,10-Methenyltetrahydrofolate + H2O <=> 10-Formyltetrahydrofolate + H+ (R01655, EC 3.5.4.9). Catalysed by methylenetetrahydrofolate dehydrogenase (NADP+) / methenyltetrahydrofolate cyclohydrolase: HydSN_0912.
  5,10-Methenyltetrahydrofolate <=> 5,10-Methylenetetrahydrofolate. 5,10-Methylenetetrahydrofolate + NADP+ <=> 5,10-Methenyltetrahydrofolate + NADPH (R01220, EC 1.5.1.5). Catalysed by methylenetetrahydrofolate dehydrogenase (NADP+) / methenyltetrahydrofolate cyclohydrolase: HydSN_0912.
  5,10-Methylenetetrahydrofolate <=> 5-Methyltetrahydrofolate. 5-Methyltetrahydrofolate + NAD+ <=> 5,10-Methylenetetrahydrofolate + NADH + H+ (R07168, EC 1.5.1.54). Catalysed by methylenetetrahydrofolate reductase (NADH): HydSN_1554.
  (2R)-3-Sulfolactate <=> 3-Sulfopyruvate. (2R)-3-Sulfolactate + NAD+ <=> 3-Sulfopyruvate + NADH + H+ (R07136, EC 1.1.1.37). Catalysed by malate dehydrogenase: HydSN_0608.
  L-Aspartate <=> 4-Phospho-L-aspartate. ATP + L-Aspartate <=> ADP + 4-Phospho-L-aspartate (R00480, EC 2.7.2.4). Catalysed by aspartate kinase: HydSN_0800.
  4-Phospho-L-aspartate <=> L-Aspartate 4-semialdehyde. L-Aspartate 4-semialdehyde + Orthophosphate + NADP+ <=> 4-Phospho-L-aspartate + NADPH + H+ (R02291, EC 1.2.1.11). Catalysed by aspartate-semialdehyde dehydrogenase: HydSN_0402.
  Thiosulfate <=> Tetrathionate. 2 Thiosulfate + Decylubiquinone <=> Tetrathionate + Decylubiquinol (R07177, EC 1.8.5.2). Catalysed by thiosulfate dehydrogenase (quinone): HydSN_1340.
  Glycolate <=> Glyoxylate. Glycolate + Oxygen <=> Glyoxylate + Hydrogen peroxide (R00475, EC 1.1.3.15). Catalysed by glycolate dehydrogenase FAD-linked subunit: HydSN_0524; glycolate dehydrogenase iron-sulfur subunit: HydSN_1191.
  Glycolate <=> Glyoxylate. Glycolate + Acceptor <=> Glyoxylate + Reduced acceptor (R00476, EC 1.1.99.14). Catalysed by glycolate dehydrogenase FAD-linked subunit: HydSN_0524; glycolate dehydrogenase iron-sulfur subunit: HydSN_1191.
  Pyruvate <=> Phosphoenolpyruvate. ATP + Pyruvate <=> ADP + Phosphoenolpyruvate (R00200, EC 2.7.1.40). Catalysed by pyruvate kinase: HydSN_0579.
  Pyruvate <=> Acetyl-CoA. Pyruvate + CoA + NAD+ <=> Acetyl-CoA + CO2 + NADH + H+ (R00209, EC 1.2.1.104). Catalysed by dihydrolipoyl dehydrogenase: HydSN_0339, HydSN_1258.
  L-Glutamate <=> L-Glutamine. 2 L-Glutamate + NADP+ <=> L-Glutamine + 2-Oxoglutarate + NADPH + H+ (R00114, EC 1.4.1.13). Catalysed by glutamate synthase (NADPH) large chain: HydSN_1235; glutamate synthase (NADPH) small chain: HydSN_1091.
  2-Oxoglutarate <=> Succinyl-CoA. 2-Oxoglutarate + CoA + NAD+ <=> Succinyl-CoA + CO2 + NADH + H+ (R08549, EC 1.2.1.105). Catalysed by dihydrolipoyl dehydrogenase: HydSN_0339, HydSN_1258.
  4-Aminobutanoate <=> Succinate semialdehyde. 4-Aminobutanoate + 2-Oxoglutarate <=> Succinate semialdehyde + L-Glutamate (R01648, EC 2.6.1.19). Catalysed by 4-aminobutyrate aminotransferase / (S)-3-amino-2-methylpropionate transaminase / 5-aminovalerate transaminase: HydSN_0038.
  L-Glutamyl-tRNA(Glu) <=> (S)-4-Amino-5-oxopentanoate. L-Glutamyl-tRNA(Glu) + NADPH + H+ <=> (S)-4-Amino-5-oxopentanoate + tRNA(Glu) + NADP+ (R04109, EC 1.2.1.70). Catalysed by glutamyl-tRNA reductase: HydSN_0703.
  (S)-4-Amino-5-oxopentanoate <=> 5-Aminolevulinate. 5-Aminolevulinate <=> (S)-4-Amino-5-oxopentanoate (R02272, EC 5.4.3.8). Catalysed by glutamate-1-semialdehyde 2,1-aminomutase: HydSN_0813.
  5-Aminolevulinate <=> Porphobilinogen. 2 5-Aminolevulinate <=> Porphobilinogen + 2 H2O (R00036, EC 4.2.1.24). Catalysed by porphobilinogen synthase: HydSN_0544.
  Porphobilinogen <=> Hydroxymethylbilane. 4 Porphobilinogen + H2O <=> Hydroxymethylbilane + 4 Ammonia (R00084, EC 2.5.1.61). Catalysed by hydroxymethylbilane synthase: HydSN_1255.
  Hydroxymethylbilane <=> Uroporphyrinogen III. Hydroxymethylbilane <=> Uroporphyrinogen III + H2O (R03165, EC 4.2.1.75). Catalysed by uroporphyrinogen-III synthase: HydSN_0644.
  3-Phospho-D-glycerate <=> 3-Phosphonooxypyruvate. 3-Phospho-D-glycerate + NAD+ <=> 3-Phosphonooxypyruvate + NADH + H+ (R01513, EC 1.1.1.95). Catalysed by D-3-phosphoglycerate dehydrogenase / 2-oxoglutarate reductase: HydSN_0799.
  D-Ribose 5-phosphate <=> 5-Phospho-alpha-D-ribose 1-diphosphate. ATP + D-Ribose 5-phosphate <=> AMP + 5-Phospho-alpha-D-ribose 1-diphosphate (R01049, EC 2.7.6.1). Catalysed by ribose-phosphate pyrophosphokinase: HydSN_0022.
  L-Serine <=> 5,10-Methylenetetrahydromethanopterin. L-Serine + 5,6,7,8-Tetrahydromethanopterin <=> 5,10-Methylenetetrahydromethanopterin + Glycine + H2O (R09099, EC 2.1.2.1). Catalysed by glycine hydroxymethyltransferase: HydSN_0498.
  2-Phospho-D-glycerate <=> 3-Phospho-D-glycerate (R01518, EC 5.4.2.11). Catalysed by 2,3-bisphosphoglycerate-dependent phosphoglycerate mutase: HydSN_1535.
  alpha-D-Glucose 6-phosphate <=> beta-D-Fructose 6-phosphate (R02740, EC 5.3.1.9). Catalysed by glucose/mannose-6-phosphate isomerase: HydSN_0174.
  4-Hydroxybenzoate <=> Phenol. 4-Hydroxybenzoate <=> Phenol + CO2 (R01238, EC 4.1.1.61). Catalysed by flavin prenyltransferase: HydSN_1519.
  L-Aspartate 4-semialdehyde <=> (2S,4S)-4-Hydroxy-2,3,4,5-tetrahydrodipicolinate. L-Aspartate 4-semialdehyde + Pyruvate <=> (2S,4S)-4-Hydroxy-2,3,4,5-tetrahydrodipicolinate + H2O (R10147, EC 4.3.3.7). Catalysed by 4-hydroxy-tetrahydrodipicolinate synthase: HydSN_0351.
  Ammonia <=> L-Glutamine. ATP + L-Glutamate + Ammonia <=> ADP + Orthophosphate + L-Glutamine (R00253, EC 6.3.1.2). Catalysed by glutamine synthetase: HydSN_0142.
  3'-Phosphoadenylyl sulfate <=> Adenylyl sulfate. 3'-Phosphoadenylyl sulfate + H2O <=> Adenylyl sulfate + Orthophosphate (R00508, EC 3.1.3.7). Catalysed by bifunctional oligoribonuclease and PAP phosphatase NrnA: HydSN_1606.
  Hydrogen sulfide <=> Polysulfide. n Hydrogen sulfide + n Quinone <=> Polysulfide + n Hydroquinone (R10152, EC 1.8.5.4). Catalysed by sulfide:quinone oxidoreductase: HydSN_0136, HydSN_0602, HydSN_1529.
  Thiosulfate <=> Tetrathionate. Tetrathionate + 2 e- <=> 2 Thiosulfate (R10150). Catalysed by tetrathionate reductase subunit A: HydSN_0935; tetrathionate reductase subunit B: HydSN_0933; tetrathionate reductase subunit C: HydSN_0934.
  D-Glucose 1-phosphate <=> UDP-glucose. UTP + D-Glucose 1-phosphate <=> Diphosphate + UDP-glucose (R00289, EC 2.7.7.9). Catalysed by UTP--glucose-1-phosphate uridylyltransferase: HydSN_0615.
  UDP-glucose <=> UDP-glucuronate. UDP-glucose + H2O + 2 NAD+ <=> UDP-glucuronate + 2 NADH + 2 H+ (R00286, EC 1.1.1.22). Catalysed by UDPglucose 6-dehydrogenase: HydSN_0499.
  O-Phospho-L-serine <=> L-Serine. O-Phospho-L-serine + H2O <=> L-Serine + Orthophosphate (R00582, EC 3.1.3.3). Catalysed by phosphoserine phosphatase: HydSN_0986, HydSN_1638.
  (R)-Lactate <=> Pyruvate. (R)-Lactate + NAD+ <=> Pyruvate + NADH + H+ (R00704, EC 1.1.1.28). Catalysed by D-lactate dehydrogenase: HydSN_0850.
  D-Fructose 1-phosphate <=> Glycerone phosphate. D-Fructose 1-phosphate <=> Glycerone phosphate + D-Glyceraldehyde (R02568, EC 4.1.2.13). Catalysed by fructose 1,6-bisphosphate aldolase/phosphatase: HydSN_0610; fructose-bisphosphate aldolase / 6-deoxy-5-ketofructose 1-phosphate synthase: HydSN_0190; fructose-bisphosphate aldolase / 2-amino-3,7-dideoxy-D-threo-hept-6-ulosonate synthase: HydSN_1610.
  beta-D-Glucose <=> beta-D-Glucose 6-phosphate. ATP + beta-D-Glucose <=> ADP + beta-D-Glucose 6-phosphate (R01600, EC 2.7.1.2). Catalysed by glucokinase: HydSN_1439.
  alpha-D-Glucose <=> alpha-D-Glucose 6-phosphate. ATP + alpha-D-Glucose <=> ADP + alpha-D-Glucose 6-phosphate (R01786, EC 2.7.1.2). Catalysed by glucokinase: HydSN_1439.
  Benzoyl phosphate <=> Benzoate. Benzoyl phosphate + H2O <=> Benzoate + Orthophosphate (R01421, EC 3.6.1.7). Catalysed by acylphosphatase: HydSN_0175.
  L-Homoserine <=> O-Phospho-L-homoserine. ATP + L-Homoserine <=> ADP + O-Phospho-L-homoserine (R01771, EC 2.7.1.39). Catalysed by homoserine kinase: HydSN_0599.
  O-Phospho-L-homoserine <=> L-Threonine. O-Phospho-L-homoserine + H2O <=> L-Threonine + Orthophosphate (R01466, EC 4.2.3.1). Catalysed by threonine synthase: HydSN_0335, HydSN_0628.
  L-Homoserine <=> L-Aspartate 4-semialdehyde. L-Homoserine + NAD+ <=> L-Aspartate 4-semialdehyde + NADH + H+ (R01773, EC 1.1.1.3). Catalysed by homoserine dehydrogenase: HydSN_1431.
  L-Homoserine <=> L-Aspartate 4-semialdehyde. L-Homoserine + NADP+ <=> L-Aspartate 4-semialdehyde + NADPH + H+ (R01775, EC 1.1.1.3). Catalysed by homoserine dehydrogenase: HydSN_1431.
  LL-2,6-Diaminoheptanedioate <=> meso-2,6-Diaminoheptanedioate (R02735, EC 5.1.1.7). Catalysed by diaminopimelate epimerase: HydSN_1189.
  meso-2,6-Diaminoheptanedioate <=> L-Lysine. meso-2,6-Diaminoheptanedioate <=> L-Lysine + CO2 (R00451, EC 4.1.1.20). Catalysed by diaminopimelate decarboxylase: HydSN_0521.
  L-Fuculose 1-phosphate <=> (S)-Lactaldehyde + Glycerone phosphate. L-Fuculose 1-phosphate <=> Glycerone phosphate + (S)-Lactaldehyde (R02262, EC 4.1.2.17). Catalysed by L-fuculose-phosphate aldolase: HydSN_1059.
  2,3,4,5-Tetrahydrodipicolinate <=> (2S,4S)-4-Hydroxy-2,3,4,5-tetrahydrodipicolinate. 2,3,4,5-Tetrahydrodipicolinate + NAD+ + H2O <=> (2S,4S)-4-Hydroxy-2,3,4,5-tetrahydrodipicolinate + NADH + H+ (R04198, EC 1.17.1.8). Catalysed by 4-hydroxy-tetrahydrodipicolinate reductase: HydSN_0073.
  2,3,4,5-Tetrahydrodipicolinate <=> (2S,4S)-4-Hydroxy-2,3,4,5-tetrahydrodipicolinate. 2,3,4,5-Tetrahydrodipicolinate + NADP+ + H2O <=> (2S,4S)-4-Hydroxy-2,3,4,5-tetrahydrodipicolinate + NADPH + H+ (R04199, EC 1.17.1.8). Catalysed by 4-hydroxy-tetrahydrodipicolinate reductase: HydSN_0073.
  Protoanemonin <=> cis-Acetylacrylate. Protoanemonin + H2O <=> cis-Acetylacrylate (R05510, EC 3.1.1.45). Catalysed by carboxymethylenebutenolidase: HydSN_1227.
  N-Succinyl-LL-2,6-diaminoheptanedioate <=> N-Succinyl-2-L-amino-6-oxoheptanedioate. N-Succinyl-LL-2,6-diaminoheptanedioate + 2-Oxoglutarate <=> N-Succinyl-2-L-amino-6-oxoheptanedioate + L-Glutamate (R04475, EC 2.6.1.17). Catalysed by acetylornithine/N-succinyldiaminopimelate aminotransferase: HydSN_1391.
  cis-4-Carboxymethylenebut-2-en-4-olide <=> 2-Maleylacetate. cis-4-Carboxymethylenebut-2-en-4-olide + H2O <=> 2-Maleylacetate (R03893, EC 3.1.1.45). Catalysed by carboxymethylenebutenolidase: HydSN_1227.
  cis-2-Chloro-4-carboxymethylenebut-2-en-1,4-olide <=> 2-Chloromaleylacetate. cis-2-Chloro-4-carboxymethylenebut-2-en-1,4-olide + H2O <=> 2-Chloromaleylacetate (R05511, EC 3.1.1.45). Catalysed by carboxymethylenebutenolidase: HydSN_1227.
  trans-4-Carboxymethylenebut-2-en-4-olide <=> 2-Maleylacetate. trans-4-Carboxymethylenebut-2-en-4-olide + H2O <=> 2-Maleylacetate (R06838, EC 3.1.1.45). Catalysed by carboxymethylenebutenolidase: HydSN_1227.
  2,5-Dichloro-carboxymethylenebut-2-en-4-olide <=> 2,5-Dichloro-4-oxohex-2-enedioate. 2,5-Dichloro-carboxymethylenebut-2-en-4-olide + H2O <=> 2,5-Dichloro-4-oxohex-2-enedioate (R06835, EC 3.1.1.45). Catalysed by carboxymethylenebutenolidase: HydSN_1227.
  2,4-Diamino-6-nitrotoluene <=> 2,4-Diamino-6-hydroxylaminotoluene (R08034, EC 1.12.99.6, 1.2.7.1). Catalysed by pyruvate ferredoxin oxidoreductase alpha subunit: HydSN_0047, HydSN_1657; pyruvate ferredoxin oxidoreductase beta subunit: HydSN_0046, HydSN_1658; pyruvate ferredoxin oxidoreductase delta subunit: HydSN_0044, HydSN_1081; pyruvate ferredoxin oxidoreductase gamma subunit: HydSN_0045, HydSN_1659; hydrogenase large subunit: HydSN_0058; hydrogenase small subunit: HydSN_0059, HydSN_1443.
  5-Fluoromuconolactone <=> 2-Maleylacetate. 5-Fluoromuconolactone + H2O <=> 2-Maleylacetate + Hydrofluoric acid (R08120, EC 3.1.1.45). Catalysed by carboxymethylenebutenolidase: HydSN_1227.
  4-Fluoromuconolactone <=> 2-Maleylacetate. 4-Fluoromuconolactone + H2O <=> 2-Maleylacetate + Hydrofluoric acid (R08121, EC 3.1.1.45). Catalysed by carboxymethylenebutenolidase: HydSN_1227.
  2,3,5-Trichlorodienelactone <=> 2,3,5-Trichloromaleylacetate. 2,3,5-Trichlorodienelactone + H2O <=> 2,3,5-Trichloromaleylacetate (R09136, EC 3.1.1.45). Catalysed by carboxymethylenebutenolidase: HydSN_1227.
  3-Chloro-2-methyldienelactone <=> 3-Chloro-2-methylmaleylacetate. 3-Chloro-2-methyldienelactone + H2O <=> 3-Chloro-2-methylmaleylacetate (R09220, EC 3.1.1.45). Catalysed by carboxymethylenebutenolidase: HydSN_1227.
  2-Chloro-5-methyl-cis-dienelactone <=> 2-Chloro-5-methylmaleylacetate. 2-Chloro-5-methyl-cis-dienelactone + H2O <=> 2-Chloro-5-methylmaleylacetate (R09222, EC 3.1.1.45). Catalysed by carboxymethylenebutenolidase: HydSN_1227.

The pathway described above: Microbial metabolism in diverse environments - Hydrogenobaculum sp. SN
KEGG pathway hys01120
Class: Pathway map

## Modules complete in this genome
  Pentose phosphate pathway, oxidative phase, glucose-6P => ribulose-5P (M00006)
  Pentose phosphate pathway, non-oxidative phase, fructose-6P => ribose-5P (M00007)
  Reductive citrate cycle (Arnon-Buchanan cycle) (M00173)

## Related pathways
  Glycolysis / Gluconeogenesis; Citrate cycle (TCA cycle); Pentose phosphate pathway; Fructose and mannose metabolism; Ascorbate and aldarate metabolism; Purine metabolism; Glycine, serine and threonine metabolism; Lysine biosynthesis; Lysine degradation; Tyrosine metabolism; Phenylalanine metabolism; Chlorocyclohexane and chlorobenzene degradation; Fluorobenzoate degradation; Inositol phosphate metabolism; Pyruvate metabolism; Toluene degradation; Aminobenzoate degradation; Glyoxylate and dicarboxylate metabolism; Nitrotoluene degradation; Methane metabolism; Carbon fixation by Calvin cycle; Other carbon fixation pathways; Vitamin B6 metabolism; Nicotinate and nicotinamide metabolism; Nitrogen metabolism; Sulfur metabolism
